One subsystem of Gut microbiome atlas model msp_0469c, a genome-scale metabolic model of Bifidobacterium scardovii (metagenomic species pangenome msp_0469c): 7 reactions.
The model file names no subsystems; reactions are grouped by the subsystem or pathway that their identifiers have in BiGG, VMH, KEGG or MetaCyc, so a group may be only a fragment of its pathway.

1. sn-Glycerol-3-phosphate:NAD+ 2-oxidoreductase, EC 1.1.1.8, 1.1.1.94, 1.1.1.261
   NADH + H+ + Glycerone-phosphate -> NAD + Glycerol-3-phosphate  (cytosol)

2. CDPdiacylglycerol:sn-glycerol-3-phosphate 3-phosphatidyltransferase, EC 2.7.8.5
   Glycerol-3-phosphate + CDP-diacylglycerol -> CMP + Phosphatidylglycerophosphate  (cytosol)

3. sn-Glycero-3-phosphocholine glycerophosphohydrolase, EC 3.1.4.2, 3.1.4.46
   H2O + Glycerophosphocholine -> Glycerol-3-phosphate + Choline  (cytosol)

4. sn-Glycero-3-phosphoethanolamine glycerophosphohydrolase, EC 3.1.4.2, 3.1.4.46
   H2O + Glycerophosphoethanolamine -> Glycerol-3-phosphate + Aminoethanol  (cytosol)

5. CTP:phosphatidate cytidyltransferase, EC 2.7.7.41
   CTP + 1,2-diacyl-sn-glycerol 3-phosphate <-> PPi + CDP-diacylglycerol  (cytosol)

6. rxn06081, EC 2.7.8.-
   CDP-diacylglycerol + Phosphatidylglycerol -> CMP + Cardiolipin  (cytosol)

7. cardiolipin synthase, EC 2.7.8.-
   2 Phosphatidylglycerol <-> Glycerol + Cardiolipin  (cytosol)

Subsystem: Glycerophospholipid metabolism